Base excision repair - Bdellovibrio sp. ZAP7
KEGG pathway bdz03410
Organism: Bdellovibrio sp. ZAP7 (Prokaryotes > Bacteria > Bdellovibrionota > Bdellovibrio)
Derived from the reference map by orthology, which does not show that the pathway is active here.
Class: Genetic Information Processing > Replication and repair

[Genes]
* nth (DOM22_02595): endonuclease III [K10773; EC 3.2.2.-, 4.2.99.18]
* DOM22_18040: uracil-DNA glycosylase [K03648; EC 3.2.2.27]
* DOM22_17795: A/G-specific adenine glycosylase [K03575; EC 3.2.2.31]
* DOM22_19505: DNA-3-methyladenine glycosylase [K03652; EC 3.2.2.21]
* DOM22_11800: bifunctional DNA-formamidopyrimidine glycosylase/DNA-(apurinic or apyrimidinic site) lyase [K10563; EC 3.2.2.23, 4.2.99.18]
* DOM22_04925: DNA-3-methyladenine glycosylase 2 family protein [K13529; EC 3.2.2.21]
* DOM22_06785: DNA-3-methyladenine glycosylase I [K01246; EC 3.2.2.20]
* DOM22_18795: uracil-DNA glycosylase [K21929; EC 3.2.2.27]
* xth (DOM22_18135): exodeoxyribonuclease III [K01142; EC 3.1.11.2]
* xth (DOM22_18670): exodeoxyribonuclease III [K01142; EC 3.1.11.2]
* DOM22_16230: DNA polymerase I [K02335; EC 2.7.7.7]
* recJ (DOM22_09000): single-stranded-DNA-specific exonuclease RecJ [K07462; EC 3.1.-.-]
* DOM22_00260: DNA ligase (NAD(+)) LigA [K01972; EC 6.5.1.2]
